AGORA2 Escherichia coli KTE122: Tyrosine metabolism
Organism: Escherichia coli KTE122
18 reactions and 32 genes.

1. 3, 4-Dihydroxyphenylethyleneglycol:NAD+ Oxidoreductase, EC 1.1.1.1
   3,4-Dihydroxymandelaldehyde + proton + Nicotinamide adenine dinucleotide - reduced <=> 3,4-Dihydroxyphenylethyleneglycol + Nicotinamide adenine dinucleotide  (cytosol)
   Genes: WIK_RS12800 or WIK_RS19085 or WP_001058802.1 or WP_000645191.1 or WIK_RS00085 or WP_001362455.1 or WIK_RS13945 or WIK_RS20495
   Rhea 31150; KEGG R04880; MetaNetX MNXR94833

2. 3-Hydroxyphenylacetate,NADH:oxygen oxidoreductase (3-hydroxylating), EC 1.14.13.3
   3-Hydroxyphenylacetate + proton + Nicotinamide adenine dinucleotide - reduced + O2 => (3,4-dihydroxyphenyl)acetate + Water + Nicotinamide adenine dinucleotide  (cytosol)
   Genes: WP_001175460.1 or WIK_RS20025
   MetaNetX MNXR15304

3. 3,4-dihydroxyphenylacetate 2,3-dioxygenase, EC 1.13.11.15
   (3,4-dihydroxyphenyl)acetate + O2 => 5-Carboxymethyl-2-hydroxymuconate semialdehyde + proton  (cytosol)
   Genes: (WP_000516990.1 or WIK_RS19995) or (WIK_RS19995 or WP_000516990.1)
   MetaNetX MNXR56777

4. 4 carboxy 2 hydroxymuconate 6 semialdehyde dehydrogenase, EC 1.1.1.312
   5-Carboxymethyl-2-hydroxymuconate semialdehyde + Water + Nicotinamide adenine dinucleotide => 5-Carboxymethyl-2-hydroxymuconate + 2 proton + Nicotinamide adenine dinucleotide - reduced  (cytosol)
   Genes: WIK_RS19990 or WP_000723530.1
   MetaNetX MNXR56603

5. 5 carboxymethyl 2 hydroxymuconate delta isomerase, EC 5.3.3.10
   5-Carboxymethyl-2-hydroxymuconate <=> 5-Carboxy-2-oxohept-3-enedioate  (cytosol)
   Genes: WIK_RS20000
   MetaNetX MNXR81415

6. 5 carboxy 2 oxohept 3 enedioate decarboxylation, EC 4.1.1.68
   5-Carboxy-2-oxohept-3-enedioate + proton => 2-Hydroxyhepta-2-4-dienedioate + Carbon dioxide  (cytosol)
   Genes: WIK_RS19985
   MetaNetX MNXR85217

7. 2-hydroxyhepta-2,4-diene-1,7-dioate isomerase, EC 4.1.1.68
   2-Hydroxyhepta-2-4-dienedioate <=> 2-Oxohept-3-ene-1,7-dioate  (cytosol)
   Genes: WP_000679091.1 or WIK_RS19985
   MetaNetX MNXR85184

8. 2-oxo-hept-3-ene-1,7-dioate hydratase, EC 4.2.1.-
   2-Oxohept-3-ene-1,7-dioate + Water => 2,4-Dihydroxyhept-2-enedioate  (cytosol)
   Genes: WIK_RS20005 or WP_000459750.1
   MetaNetX MNXR83522

9. 2,4-dihydroxyhept-2-ene-1,7-dioic acid aldolase, EC 4.1.2.52
   2,4-Dihydroxyhept-2-enedioate => Pyruvate + Succinic semialdehyde  (cytosol)
   Genes: WP_000431702.1 or WIK_RS20010
   MetaNetX MNXR59271

10. Arogenate dehydrogenase (NAD+), EC 1.3.1.43
   L-Arogenate + Nicotinamide adenine dinucleotide <=> Carbon dioxide + Nicotinamide adenine dinucleotide - reduced + L-tyrosine  (cytosol)
   Genes: 1169380.3.3092_10_23.peg
   MetaNetX MNXR7251

11. 2-iminoacetate synthase
   S-Adenosyl-L-methionine + Nicotinamide adenine dinucleotide phosphate - reduced + L-tyrosine <=> 5-Deoxyadenosine + proton + Iminoglycine + L-methionine + Nicotinamide adenine dinucleotide phosphate + p-Cresol  (cytosol)
   Genes: 1169380.3.4491.peg

12. Tyrosine Transaminase, EC 2.6.1.1, 2.6.1.5, 2.6.1.57, 2.6.1.9
   2-Oxoglutarate + L-tyrosine <=> 3-(4-hydroxyphenyl)pyruvate + L-glutamate  (cytosol)
   Genes: 1169380.3.1165_21.peg or 1169380.3.1665_21.peg or 1169380.3.2480_20.peg or 1169380.3.3157_21.peg or 1169380.3.4559_16.peg
   KEGG R00734; MetaNetX MNXR105000

13. 4-Hydroxyphenylpyruvate:oxygen oxidoreductase (decarboxylating)
   2 3-(4-hydroxyphenyl)pyruvate + O2 => 2 4-hydroxyphenylacetate + 2 Carbon dioxide  (cytosol)
   Genes: WP_000815359.1

14. 4-hydroxyphenylacetate,nadh[c]:oxygen oxidoreductase (3-hydroxylating), EC 1.14.13.3
   4-hydroxyphenylacetate + proton + Nicotinamide adenine dinucleotide - reduced + O2 => (3,4-dihydroxyphenyl)acetate + Water + Nicotinamide adenine dinucleotide  (cytosol)
   Genes: WP_001175460.1 or WIK_RS20025
   MetaNetX MNXR72011

15. 3-Maleylpyruvate cis-trans-isomerase
   Maleylpyruvate <=> 3-Fumarylpyruvate  (cytosol)
   Genes: WP_000861334.1

16. prephenate dehydrogenase, EC 1.3.1.12
   Nicotinamide adenine dinucleotide + Prephenate => 3-(4-hydroxyphenyl)pyruvate + Carbon dioxide + Nicotinamide adenine dinucleotide - reduced  (cytosol)
   Genes: 1169380.3.3092_10_23.peg
   MetaNetX MNXR4402

17. PrephenateNADP+ oxidoreductase(decarboxylating), EC 1.3.1.13
   Nicotinamide adenine dinucleotide phosphate + Prephenate => 3-(4-hydroxyphenyl)pyruvate + Carbon dioxide + Nicotinamide adenine dinucleotide phosphate - reduced  (cytosol)
   Genes: WIK_RS05090
   MetaNetX MNXR4403

18. ATP:[protein]-L-tyrosine O-phosphotransferase (receptor-type)
   ATP + proton + Protein tyrosine <=> Protein Tyrosine Phosphate + ADP  (cytosol)
   Genes: WP_001323185.1

Genes: 1169380.3.4491.peg, WIK_RS12800, WIK_RS19085, WP_001058802.1, WP_000645191.1, WIK_RS00085, WP_001362455.1, WIK_RS13945, WIK_RS20495, WP_000815359.1, WP_001175460.1, WIK_RS20025, WIK_RS19990, WP_000723530.1, WIK_RS19985, WIK_RS20000, WP_000431702.1, WIK_RS20010, WP_000516990.1, WIK_RS19995, WP_000679091.1, 1169380.3.3092_10_23.peg, WP_000861334.1, WIK_RS20005, WP_000459750.1, WIK_RS05090, WP_001323185.1, 1169380.3.1165_21.peg, 1169380.3.1665_21.peg, 1169380.3.2480_20.peg, 1169380.3.3157_21.peg, 1169380.3.4559_16.peg